Pathway: Tryptophan metabolism - Stutzerimonas stutzeri RCH2
KEGG pathway psh00380
Organism: Stutzerimonas stutzeri RCH2 (Prokaryotes > Bacteria > other Gammaproteobacteria > Stutzerimonas)
Derived from the reference map by orthology, which does not show that the pathway is active here.
Class: Metabolism > Amino acid metabolism

## Reactions
3-Hydroxyanthranilate => Cinnavalininate. 2 3-Hydroxyanthranilate + 4 Oxygen <=> Cinnavalininate + 2 Superoxide + 2 Hydrogen peroxide + 2 H+ (R02670, EC 1.11.1.21, 1.11.1.6). Catalysed by catalase: Psest_0775, Psest_3578, Psest_4313; catalase-peroxidase: Psest_2741.
Indole-3-acetaldehyde => Indole-3-acetate. Indole-3-acetaldehyde + NAD+ + H2O <=> Indole-3-acetate + NADH + H+ (R02678, EC 1.2.1.3). Catalysed by aldehyde dehydrogenase (NAD+): Psest_0905.
2-Oxoadipate => Glutaryl-CoA. 2-Oxoadipate + CoA + NAD+ <=> Glutaryl-CoA + CO2 + NADH + H+ (R01933, EC 1.2.1.-). Catalysed by dihydrolipoyl dehydrogenase: Psest_2492; 2-oxoglutarate dehydrogenase E2 component (dihydrolipoamide succinyltransferase): Psest_2493.
Glutaryl-CoA => Crotonoyl-CoA. Glutaryl-CoA + Electron-transferring flavoprotein <=> Crotonoyl-CoA + Reduced electron-transferring flavoprotein + CO2 (R02488, EC 1.3.8.6). Catalysed by glutaryl-CoA dehydrogenase: Psest_3830.
Crotonoyl-CoA => (S)-3-Hydroxybutanoyl-CoA. (S)-3-Hydroxybutanoyl-CoA <=> Crotonoyl-CoA + H2O (R03026, EC 4.2.1.17). Catalysed by enoyl-CoA hydratase: Psest_2437; 3-hydroxyacyl-CoA dehydrogenase / enoyl-CoA hydratase / 3-hydroxybutyryl-CoA epimerase / enoyl-CoA isomerase: Psest_2654.
(S)-3-Hydroxybutanoyl-CoA => Acetoacetyl-CoA. (S)-3-Hydroxybutanoyl-CoA + NAD+ <=> Acetoacetyl-CoA + NADH + H+ (R01975, EC 1.1.1.35). Catalysed by 3-hydroxyacyl-CoA dehydrogenase / enoyl-CoA hydratase / 3-hydroxybutyryl-CoA epimerase / enoyl-CoA isomerase: Psest_2654.
Acetoacetyl-CoA => Acetyl-CoA. 2 Acetyl-CoA <=> CoA + Acetoacetyl-CoA (R00238, EC 2.3.1.9). Catalysed by acetyl-CoA C-acetyltransferase: Psest_1076, Psest_2446, Psest_2476.
5-Hydroxyindoleacetaldehyde => 5-Hydroxyindoleacetate. 5-Hydroxyindoleacetaldehyde + NAD+ + H2O <=> 5-Hydroxyindoleacetate + H+ + NADH (R04903, EC 1.2.1.3). Catalysed by aldehyde dehydrogenase (NAD+): Psest_0905.
